Path2Models BMID000000140555: Fatty acid degradation
Organism: Brucella melitensis (strain M5-90)
22 reactions and 15 genes.
The model assigns no subsystems; reactions are grouped by the KEGG pathway of their KEGG reaction, so a group may be only a fragment of its pathway. Arrows are two-way because the pipeline did not curate directions.

reaction | equation | compartment | EC | gene rule | PMID
(S)-3-Hydroxybutanoyl-CoA hydro-lyase | H2O + crotonoyl-CoA(4-) <=> (S)-3-hydroxybutanoyl-CoA(4-) | intracellular | 4.2.1.-, 4.2.1.116, 4.2.1.17, 4.2.1.55 | BM590_A2172 or BM590_B0759 | -
(S)-3-Hydroxybutanoyl-CoA:NAD+ oxidoreductase | H(+) + NADH(2-) + acetoacetyl-CoA(4-) <=> (S)-3-hydroxybutanoyl-CoA(4-) + NAD(+) | intracellular | 1.1.1.157, 1.1.1.211, 1.1.1.35 | BM590_B0759 or BM590_A1955 or BM590_B0217 or BM590_B1078 | -
(S)-3-Hydroxybutanoyl-CoA 3-epimerase | (R)-3-hydroxybutanoyl-CoA(4-) <=> (S)-3-hydroxybutanoyl-CoA(4-) | intracellular | 5.1.2.3 | BM590_B0759 | -
(S)-hydroxyhexanoyl-CoA:NAD+ oxidoreductase | H(+) + NADH(2-) + 3-oxohexanoyl-CoA <=> (S)-3-hydroxyhexanoyl-CoA + NAD(+) | intracellular | 1.1.1.211, 1.1.1.35 | BM590_B0759 | -
(S)-Hydroxyhexanoyl-CoA hydro-lyase | H2O + trans-hex-2-enoyl-CoA <=> (S)-3-hydroxyhexanoyl-CoA | intracellular | 4.2.1.-, 4.2.1.17, 4.2.1.74 | BM590_A2172 or BM590_B0759 | -
(S)-hydroxyoctanoyl-CoA:NAD+ oxidoreductase | H(+) + NADH(2-) + 3-oxooctanoyl-CoA <=> (S)-3-hydroxyoctanoyl-CoA + NAD(+) | intracellular | 1.1.1.211, 1.1.1.35 | BM590_B0759 | -
(S)-Hydroxyoctanoyl-CoA hydro-lyase | H2O + trans-oct-2-enoyl-CoA <=> (S)-3-hydroxyoctanoyl-CoA | intracellular | 4.2.1.17, 4.2.1.74 | BM590_A2172 or BM590_B0759 | -
(S)-hydroxydecanoyl-CoA:NAD+ oxidoreductase | H(+) + NADH(2-) + 3-oxodecanoyl-CoA <=> (S)-3-hydroxydecanoyl-CoA + NAD(+) | intracellular | 1.1.1.211, 1.1.1.35 | BM590_B0759 | -
(S)-Hydroxydecanoyl-CoA hydro-lyase | H2O + trans-dec-2-enoyl-CoA <=> (S)-3-hydroxydecanoyl-CoA | intracellular | 4.2.1.17, 4.2.1.74 | BM590_A2172 or BM590_B0759 | -
(S)-3-hydroxydodecanoyl-CoA:NAD+ oxidoreductase | H(+) + NADH(2-) + 3-oxolauroyl-CoA <=> (S)-3-hydroxylauroyl-CoA + NAD(+) | intracellular | 1.1.1.211, 1.1.1.35 | BM590_B0759 | -
(S)-3-Hydroxydodecanoyl-CoA hydro-lyase | H2O + trans-dodec-2-enoyl-CoA(4-) <=> (S)-3-hydroxylauroyl-CoA | intracellular | 4.2.1.17, 4.2.1.74 | BM590_A2172 or BM590_B0759 | -
primary_alcohol:NAD+ oxidoreductase | H(+) + NADH(2-) + aldehyde <=> NAD(+) + a primary alcohol | intracellular | 1.1.1.1, 1.1.1.71 | BM590_A0133 or BM590_A0210 or BM590_A1059 | -
(S)-3-Hydroxytetradecanoyl-CoA:NAD+ oxidoreductase | H(+) + NADH(2-) + 3-oxotetradecanoyl-CoA <=> (S)-3-hydroxytetradecanoyl-CoA + NAD(+) | intracellular | 1.1.1.211, 1.1.1.35 | BM590_B0759 | -
(S)-3-Hydroxytetradecanoyl-CoA hydro-lyase | H2O + trans-tetradec-2-enoyl-CoA <=> (S)-3-hydroxytetradecanoyl-CoA | intracellular | 4.2.1.17, 4.2.1.74 | BM590_A2172 or BM590_B0759 | -
Aldehyde:NAD+ oxidoreductase | H2O + aldehyde + NAD(+) <=> 2 H(+) + NADH(2-) + fatty acid anion | intracellular | 1.2.1.3, 1.2.1.5 | BM590_A0217 or BM590_B0872 | -
(S)-3-Hydroxyhexadecanoyl-CoA:NAD+ oxidoreductase | H(+) + NADH(2-) + 3-oxopalmitoyl-CoA(4-) <=> NAD(+) + (S)-3-hydroxypalmitoyl-CoA | intracellular | 1.1.1.211, 1.1.1.35 | BM590_B0759 | -
(S)-3-Hydroxyhexadecanoyl-CoA hydro-lyase | H2O + (E)-hexadec-2-enoyl-CoA <=> (S)-3-hydroxypalmitoyl-CoA | intracellular | 4.2.1.17, 4.2.1.74 | BM590_A2172 or BM590_B0759 | -
cis,cis-3,6-Dodecadienoyl-CoA delta3-cis-delta2-trans-isomerase | trans,cis-Lauro-2,6-dienoyl-CoA <=> cis,cis-3,6-Dodecadienoyl-CoA | intracellular | 5.3.3.8 | BM590_B0759 | -
butanoyl-CoA:acetyl-CoA C-butanoyltransferase | CoA + 3-oxohexanoyl-CoA <=> acetyl-CoA(4-) + butanoyl-CoA | intracellular | 2.3.1.155, 2.3.1.16, 2.3.1.9 | BM590_A1765 or BM590_B0424 or BM590_B0760 | -
Acetyl-CoA:acetyl-CoA C-acetyltransferase | CoA + acetoacetyl-CoA(4-) <=> 2 acetyl-CoA(4-) | intracellular | 2.3.1.16, 2.3.1.9 | BM590_A1765 or BM590_B0424 or BM590_B0760 | -
Glutaryl-CoA:(acceptor) 2,3-oxidoreductase (decarboxylating) | H(+) + CO(2) + crotonoyl-CoA(4-) + FADH2 <=> 2 H(+) + glutaryl-CoA(5-) + FAD | intracellular | 1.3.8.6, 1.3.99.7 | BM590_A1084 | -
Palmitate:CoA ligase (AMP-forming) | diphosphate(3-) + AMP + palmitoyl-CoA <=> palmitate + CoA + ATP | intracellular | 6.2.1.12, 6.2.1.3 | BM590_A0317 | -